One subsystem of Gut microbiome atlas model msp_0301, a genome-scale metabolic model of Faecalibacterium prausnitzii 1 (metagenomic species pangenome msp_0301): 4 reactions.
The model file names no subsystems; reactions are grouped by the subsystem or pathway that their identifiers have in BiGG, VMH, KEGG or MetaCyc, so a group may be only a fragment of its pathway.

1. Selenomethionine methanethiol-lyase (deaminating), EC 4.4.1.11
   H2O + Selenomethionine <=> NH3 + 2-Oxobutyrate + Methaneselenol  (cytosol)

2. Selenocystathionine L-homocysteine-lyase (deaminating), EC 4.4.1.8
   H2O + Selenocystathionine => NH3 + Pyruvate + Selenohomocysteine  (cytosol)

3. Hydrogen selenide:NADP+ oxidoreductase, EC 1.8.1.-
   3 NADPH + 3 H+ + Selenite => 3 H2O + 3 NADP + Selenide  (cytosol)

4. ATP:selenide, water phosphotransferase, EC 2.7.9.3
   H2O + ATP + Selenide <=> Phosphate + AMP + 2 H+ + Selenophosphate  (cytosol)

Subsystem: Selenocompound metabolism